Pathway: Steroid degradation - Erwinia pyrifoliae Ep1/96
KEGG pathway epy00984
Organism: Erwinia pyrifoliae Ep1/96 (Prokaryotes > Bacteria > Enterobacteria > Erwinia)
Genes are placed on KEGG's reference pathway by orthology. The organism may not use every step.
Class: Metabolism > Xenobiotics biodegradation and metabolism

[Reactions]
* 3-[(3aS,4S,5R,7aS)-5-Hydroxy-7a-methyl-1-oxooctahydro-1H-inden-4-yl]-3-oxopropanoyl-CoA => Acetyl-CoA + (3aS,4S,5R,7aS)-5-Hydroxy-7a-methyl-1-oxooctahydro-1H-indene-4-carboxyl-CoA. 3-[(3aS,4S,5R,7aS)-5-Hydroxy-7a-methyl-1-oxooctahydro-1H-inden-4-yl]-3-oxopropanoyl-CoA + CoA <=> (3aS,4S,5R,7aS)-5-Hydroxy-7a-methyl-1-oxooctahydro-1H-indene-4-carboxyl-CoA + Acetyl-CoA (R13479, EC 2.3.1.16). Catalysed by acetyl-CoA acyltransferase: fadA (EpC_02320), fadI (EpC_12000).
* 9-Carboxy-6-methyl-3,7-dioxononanoyl-CoA => Acetyl-CoA + 7-Carboxy-4-methyl-5-oxoheptanoyl-CoA. 9-Carboxy-6-methyl-3,7-dioxononanoyl-CoA + CoA <=> 7-Carboxy-4-methyl-5-oxoheptanoyl-CoA + Acetyl-CoA (R13483, EC 2.3.1.16). Catalysed by acetyl-CoA acyltransferase: fadA, fadI.
* 3,24-Dioxocholest-4-en-26-oyl-CoA => Propanoyl-CoA + 3-Oxochol-4-en-24-oyl-CoA. 3,24-Dioxocholest-4-en-26-oyl-CoA + CoA <=> 3-Oxochol-4-en-24-oyl-CoA + Propanoyl-CoA (R13467, EC 2.3.1.16). Catalysed by acetyl-CoA acyltransferase: fadA, fadI.
* 3,22-Dioxochol-4-en-24-oyl-CoA => Acetyl-CoA + 3-Oxopregnene-20-carboxyl-CoA. 3,22-Dioxochol-4-en-24-oyl-CoA + CoA <=> 3-Oxopregnene-20-carboxyl-CoA + Acetyl-CoA (R13471, EC 2.3.1.16). Catalysed by acetyl-CoA acyltransferase: fadA, fadI.
